LPL_RA11 (Devlin-Moyer/macaw): heterolactic fermentation
Organism: Lactiplantibacillus plantarum WCFS1
17 reactions and 25 genes.

1. ribulose phosphate 3-epimerase;ribulose-phosphate 3-epimerase;pentose-5-phosphate 3-epimerase (RIBULP3EPIM-RXN), EC 5.1.3.1
   D-ribulose 5-phosphate ⇌ D-xylulose 5-phosphate  (system)
   Genes: lp_1621

2. D-xylulose-5-phosphate D-glyceraldehyde-3-phosphate-lyase (adding phosphate acetyl-phosphate-forming);D-xylulose 5-phosphate phosphoketolase;xylulose-5-phosphate phosphoketolase (PHOSPHOKETOLASE-RXN), EC 4.1.2.9
   phosphate + D-xylulose 5-phosphate → acetyl phosphate + D-glyceraldehyde 3-phosphate + H2O  (system)
   Genes: lp_2659 or lp_3551

3. phosphotransacetylase;phosphate acetyltransferase (PHOSACETYLTRANS-RXN), EC 2.3.1.8
   acetyl-CoA + phosphate ⇌ acetyl phosphate + coenzyme A  (system)
   Genes: lp_0807

4. glyceraldehyde-3-phosphate dehydrogenase;glyceraldehyde 3-phosphate dehydrogenase;NAD+-dependent glyceraldehyde-3-phosphate dehydrogenase;NAD-dependent glyceraldehyde-3-phosphate dehydrogenase (GAPOXNPHOSPHN-RXN), EC 1.2.1.12
   D-glyceraldehyde 3-phosphate + NAD+ + phosphate ⇌ 3-phospho-D-glyceroyl-phosphate + NADH + H+  (system)
   Genes: lp_0789

5. phosphoglycerate kinase;3-phosphoglycerate kinase (PHOSGLYPHOS-RXN), EC 2.7.2.3
   ATP + 3-phospho-D-glycerate ⇌ ADP + 3-phospho-D-glyceroyl-phosphate  (system)
   Genes: lp_0790

6. enolase;phosphoglycerate enolase;phosphopyruvate hydratase (2PGADEHYDRAT-RXN), EC 4.2.1.11
   2-phospho-D-glycerate ⇌ phosphoenolpyruvate + H2O  (system)
   Genes: lp_0792 or lp_1920

7. pyruvate kinase (PEPDEPHOS-RXN), EC 2.7.1.40
   ADP + phosphoenolpyruvate + H+ → ATP + pyruvate  (system)
   Genes: lp_1897

8. L-lactate dehydrogenase (L-LACTATE-DEHYDROGENASE-RXN), EC 1.1.1.27
   (S)-lactate + NAD+ ⇌ NADH + H+ + pyruvate  (system)
   Genes: lp_0350 or lp_0537 or lp_1101 or lp_1245 or lp_2349

9. D-lactate dehydrogenase (DLACTDEHYDROGNAD-RXN), EC 1.1.1.28
   NADH + H+ + pyruvate → (R)-lactate + NAD+  (system)
   Genes: lp_0874 or lp_2057

10. alpha-D-glucopyranose 6-kinase;ATP:D-glucose 6-phosphotransferase;glucokinase;hexokinase (GLUCOKIN-RXN), EC 2.7.1.1, 2.7.1.2
   ATP + D-Glucose → ADP + D-glucose-6-phosphate + H+  (system)
   Genes: lp_1573

11. phosphoglucose isomerase;glucose-6-phosphate isomerase;Glucose-6-phosphate isomerase;glucose 6-phosphate isomerase;phosphohexose isomerase (PGLUCISOM-RXN), EC 5.3.1.9
   D-glucose-6-phosphate ⇌ beta-D-fructofuranose 6-phosphate  (system)
   Genes: lp_2502

12. glucose-6-phosphate dehydrogenase;glucose-6-phosphate 1-dehydrogenase;NADP+-dependent glucose-6-phosphate dehydrogenase (GLU6PDEHYDROG-RXN), EC 1.1.1.49
   D-glucose-6-phosphate + NADP+ → 6-phospho D-glucono-1,5-lactone + NADPH + H+  (system)
   Genes: lp_2681

13. 6-phosphogluconolactonase (6PGLUCONOLACT-RXN), EC 3.1.1.31
   6-phospho D-glucono-1,5-lactone + H2O → D-gluconate 6-phosphate + H+  (system)
   Genes: lp_2219

14. manno(fructo)kinase;fructokinase;ATP:D-fructose 6-phosphotransferase (FRUCTOKINASE-RXN), EC 2.7.1.4
   ATP + beta-D-fructofuranose → ADP + beta-D-fructofuranose 6-phosphate + H+  (system)
   Genes: lp_0184 or lp_3637

15. 2,3-bisphosphoglycerate-dependent phosphoglycerate mutase (RXN-15513), EC 5.4.2.11
   2-phospho-D-glycerate ⇌ 3-phospho-D-glycerate  (system)
   Genes: lp_0597 or lp_3170

16. alcohol dehydrogenase;ethanol dehydrogenase;NAD-dependent alcohol dehydrogenase;ethanol:NAD+ oxidoreductase (ALCOHOL-DEHYDROG-RXN), EC 1.1.1.1
   ethanol + NAD+ ⇌ acetaldehyde + NADH + H+  (system)
   Genes: lp_3662

17. acetaldehyde dehydrogenase;acetaldehyde dehydrogenase (acetylating);acylating aldehyde dehydrogenase;acetaldehyde dehydrogenase (acylating) (ACETALD-DEHYDROG-RXN), EC 1.2.1.10
   acetaldehyde + coenzyme A + NAD+ ⇌ acetyl-CoA + NADH + H+  (system)
   Genes: lp_3662